A KEGG organism pathway
Organism: Aquimarina sp. AD1 (Prokaryotes > Bacteria > Bacteroidota > Aquimarina)
The steps and any description are KEGG's general ones. This genome's genes are matched to them by orthology.

Reaction sequence 1
(1) Pyruvate + Thiamin diphosphate => 2-(alpha-Hydroxyethyl)thiamine diphosphate. Pyruvate + Thiamin diphosphate <=> 2-(alpha-Hydroxyethyl)thiamine diphosphate + CO2 (R00014, EC 1.2.4.1). Catalysed by pyruvate dehydrogenase E1 component subunit alpha: pdhA (D1815_12360); pyruvate dehydrogenase E1 component subunit beta: D1815_20220.
(2) 2-(alpha-Hydroxyethyl)thiamine diphosphate + Enzyme N6-(lipoyl)lysine <=> [Dihydrolipoyllysine-residue acetyltransferase] S-acetyldihydrolipoyllysine + Thiamin diphosphate (R03270, EC 1.2.4.1). Catalysed by pyruvate dehydrogenase E1 component subunit alpha: pdhA; pyruvate dehydrogenase E1 component subunit beta: D1815_20220.
(3) [Dihydrolipoyllysine-residue acetyltransferase] S-acetyldihydrolipoyllysine <=> Acetyl-CoA + Enzyme N6-(dihydrolipoyl)lysine. Acetyl-CoA + Enzyme N6-(dihydrolipoyl)lysine <=> CoA + [Dihydrolipoyllysine-residue acetyltransferase] S-acetyldihydrolipoyllysine (R02569, EC 2.3.1.12). Catalysed by pyruvate dehydrogenase E2 component (dihydrolipoyllysine-residue acetyltransferase): D1815_12355.
- Alternative to steps 1-3: Pyruvate => Acetyl-CoA. Pyruvate + CoA + NAD+ <=> Acetyl-CoA + CO2 + NADH + H+ (R00209, EC 1.2.1.104). Catalysed by pyruvate dehydrogenase E1 component subunit alpha: pdhA; pyruvate dehydrogenase E1 component subunit beta: D1815_20220; dihydrolipoyl dehydrogenase: lpdA (D1815_03395), lpdA (D1815_06120); pyruvate dehydrogenase E2 component (dihydrolipoyllysine-residue acetyltransferase): D1815_12355.
(4) Enzyme N6-(dihydrolipoyl)lysine <=> Enzyme N6-(lipoyl)lysine. Enzyme N6-(dihydrolipoyl)lysine + NAD+ <=> Enzyme N6-(lipoyl)lysine + NADH + H+ (R07618, EC 1.8.1.4). Catalysed by dihydrolipoyl dehydrogenase: lpdA.

Reaction sequence 2
(1) Acetyl-CoA <=> Acetyl phosphate. Acetyl-CoA + Orthophosphate <=> CoA + Acetyl phosphate (R00230, EC 2.3.1.8). Catalysed by phosphate acetyltransferase: D1815_08515.
(2) Acetyl phosphate <=> Acetate. ATP + Acetate <=> ADP + Acetyl phosphate (R00315, EC 2.7.2.1). Catalysed by acetate kinase: D1815_08510.

Reaction sequence 3
(1) Phosphoenolpyruvate + CO2 => Oxaloacetate. Orthophosphate + Oxaloacetate <=> H2O + Phosphoenolpyruvate + CO2 (R00345, EC 4.1.1.31). Catalysed by phosphoenolpyruvate carboxylase: D1815_04095.
(2) Oxaloacetate <=> (S)-Malate. (S)-Malate + NAD+ <=> Oxaloacetate + NADH + H+ (R00342, EC 1.1.1.37). Catalysed by malate dehydrogenase: mdh (D1815_22240).

Further reactions
- (S)-Malate <=> Pyruvate + CO2. (S)-Malate + NADP+ <=> Pyruvate + CO2 + NADPH + H+ (R00216, EC 1.1.1.40). Catalysed by malate dehydrogenase (oxaloacetate-decarboxylating)(NADP+): D1815_19445.
- Phosphoenolpyruvate => Pyruvate. ATP + Pyruvate <=> ADP + Phosphoenolpyruvate (R00200, EC 2.7.1.40). Catalysed by pyruvate kinase: pyk (D1815_16275).
- Acetyl phosphate => Acetate. Acetyl phosphate + H2O <=> Acetate + Orthophosphate (R00317, EC 3.6.1.7). Catalysed by acylphosphatase: D1815_21530.
- Acetate <=> Acetyl adenylate. ATP + Acetate <=> Diphosphate + Acetyl adenylate (R00316, EC 6.2.1.1). Catalysed by acetyl-CoA synthetase: acs (D1815_08225).
- Acetyl adenylate <=> Acetyl-CoA. Acetyl adenylate + CoA <=> AMP + Acetyl-CoA (R00236, EC 6.2.1.1). Catalysed by acetyl-CoA synthetase: acs.
- Acetyl-CoA => Acetoacetyl-CoA. 2 Acetyl-CoA <=> CoA + Acetoacetyl-CoA (R00238, EC 2.3.1.9). Catalysed by acetyl-CoA C-acetyltransferase: D1815_05945.
- Acetyl-CoA => (S)-Malate. (S)-Malate + CoA <=> Acetyl-CoA + H2O + Glyoxylate (R00472, EC 2.3.3.9). Catalysed by malate synthase: D1815_14090.
- Pyruvate => Oxaloacetate. ATP + Pyruvate + HCO3- <=> ADP + Orthophosphate + Oxaloacetate (R00344, EC 6.4.1.1). Catalysed by pyruvate carboxylase: D1815_10965.
- Acetyl-CoA => Malonyl-CoA. ATP + Acetyl-CoA + HCO3- <=> ADP + Orthophosphate + Malonyl-CoA (R00742, EC 6.4.1.2). Catalysed by acetyl-CoA carboxylase, biotin carboxylase subunit: accC (D1815_15685); acetyl-CoA carboxylase carboxyl transferase subunit alpha: D1815_09660; acetyl-CoA carboxylase carboxyl transferase subunit beta: D1815_21705; acetyl-CoA carboxylase biotin carboxyl carrier protein: accB (D1815_15680).
- Acetyl-CoA => alpha-Isopropylmalate. alpha-Isopropylmalate + CoA <=> Acetyl-CoA + 3-Methyl-2-oxobutanoic acid + H2O (R01213, EC 2.3.3.13). Catalysed by 2-isopropylmalate synthase: D1815_08405.
- (R)-Lactate <=> Pyruvate. (R)-Lactate + NAD+ <=> Pyruvate + NADH + H+ (R00704, EC 1.1.1.28). Catalysed by D-lactate dehydrogenase: D1815_21150.
- Oxaloacetate <=> Phosphoenolpyruvate. ATP + Oxaloacetate <=> ADP + Phosphoenolpyruvate + CO2 (R00341, EC 4.1.1.49). Catalysed by phosphoenolpyruvate carboxykinase (ATP): pckA (D1815_14805).
- Phosphoenolpyruvate => Pyruvate. Nucleoside triphosphate + Pyruvate <=> NDP + Phosphoenolpyruvate (R02320, EC 2.7.1.40). Catalysed by pyruvate kinase: pyk.
- (S)-Malate <=> Fumarate. (S)-Malate <=> Fumarate + H2O (R01082, EC 4.2.1.2). Catalysed by fumarate hydratase, class II: fumC (D1815_03570).
- Acetaldehyde <=> Acetate. Acetaldehyde + NAD+ + H2O <=> Acetate + NADH + H+ (R00710, EC 1.2.1.3). Catalysed by aldehyde dehydrogenase (NAD+): D1815_22160.
- (R)-Lactaldehyde <=> Methylglyoxal. (R)-Lactaldehyde + NAD+ <=> Methylglyoxal + NADH + H+ (R02527, EC 1.1.1.79). Catalysed by glyoxylate/hydroxypyruvate reductase: D1815_01575.
- Methylglyoxal => Pyruvate. Methylglyoxal + NAD+ + H2O <=> Pyruvate + NADH + H+ (R00203, EC 1.2.1.22). Catalysed by lactaldehyde dehydrogenase / glycolaldehyde dehydrogenase: D1815_13665.
- Methylglyoxal <=> (S)-Lactaldehyde. (S)-Lactaldehyde + NADP+ <=> Methylglyoxal + NADPH + H+ (R02260, EC 1.1.1.283). Catalysed by methylglyoxal/glyoxal reductase: D1815_22140.
- (S)-Lactaldehyde => (S)-Lactate. (S)-Lactaldehyde + NAD+ + H2O <=> (S)-Lactate + NADH + H+ (R01446, EC 1.2.1.22). Catalysed by lactaldehyde dehydrogenase / glycolaldehyde dehydrogenase: D1815_13665.

Compounds on the reference map, across all species
Pyruvate; Acetyl-CoA; Acetate; Oxaloacetate; Succinate; Formate; Thiamin diphosphate; Phosphoenolpyruvate; Malonyl-CoA; Acetaldehyde; Fumarate; (S)-Malate; (S)-Lactate; Acetyl phosphate; (R)-Lactate; Acetoacetyl-CoA; (S)-Lactaldehyde; Ethanol; Methylglyoxal; (R)-Lactaldehyde; (R)-2-Hydroxybutane-1,2,4-tricarboxylate; (R)-2-Ethylmalate; alpha-Isopropylmalate; Acetylenedicarboxylate; (R)-S-Lactoylglutathione; 2-Hydroxyethylenedicarboxylate; 2-(alpha-Hydroxyethyl)thiamine diphosphate; Acetyl adenylate; 2-Propylmalate; Enzyme N6-(lipoyl)lysine; Enzyme N6-(dihydrolipoyl)lysine; [Dihydrolipoyllysine-residue acetyltransferase] S-acetyldihydrolipoyllysine

Name of this pathway: Pyruvate metabolism - Aquimarina sp. AD1
KEGG pathway aqa00620
Class: Metabolism > Carbohydrate metabolism

Modules complete in this genome
- Phosphate acetyltransferase-acetate kinase pathway, acetyl-CoA => acetate (M00579)
- CAM (Crassulacean acid metabolism), dark (M00168)
- Pyruvate oxidation, pyruvate => acetyl-CoA (M00307)

Related pathways
- Glycolysis / Gluconeogenesis; Citrate cycle (TCA cycle); Fatty acid biosynthesis; Alanine, aspartate and glutamate metabolism; Glycine, serine and threonine metabolism; Valine, leucine and isoleucine biosynthesis; Lysine biosynthesis; Glyoxylate and dicarboxylate metabolism; Propanoate metabolism; Butanoate metabolism; Nicotinate and nicotinamide metabolism
